One subsystem of Bordetella_SEED_model (YongNie-PKU/GSMM-models), a genome-scale metabolic model of an organism or community that the file does not name: 6 reactions and 4 genes.
The model file names no subsystems; reactions are grouped by the subsystem or pathway that their identifiers have in BiGG, VMH, KEGG or MetaCyc, so a group may be only a fragment of its pathway.

1. maltose glucohydrolase, EC 3.2.1.20
   H2O + Maltose -> 2 D-Glucose  (cytosol_0)
   Genes: ASC63925.1

2. Amylomaltase (maltotetraose), EC 2.4.1.25, 2.4.1.8, 3.2.1.20
   Maltose + Maltotetraose <-> D-Glucose + Maltopentaose  (cytosol_0)
   Genes: ASC67707.1

3. Amylomaltase (maltopentaose), EC 2.4.1.25, 2.4.1.8, 3.2.1.20
   Maltose + Maltopentaose <-> D-Glucose + Maltohexaose  (cytosol_0)
   Genes: ASC67707.1

4. Amylomaltase (maltotriose), EC 2.4.1.25, 2.4.1.8, 3.2.1.20
   Maltose + Amylotriose <-> D-Glucose + Maltotetraose  (cytosol_0)
   Genes: ASC67707.1

5. Maltose alpha-D-glucosylmutase, EC 5.4.99.16
   Maltose <-> TRHL  (cytosol_0)
   Genes: ASC67711.1

6. GTP:alpha-D-glucose-1-phosphate guanylyltransferase, EC 2.7.7.34
   GTP + Glucose-1-phosphate <-> PPi + GDP-glucose  (cytosol_0)
   Genes: ASC66948.1

Subsystem: Starch and sucrose metabolism